A KEGG organism pathway
Organism: Sphingomonas hengshuiensis (Prokaryotes > Bacteria > Alphaproteobacteria > Sphingomonas)
Projected from a reference pathway through KEGG orthologs, so not all of it need apply to this organism.

Reaction sequence 1:
1. Pyruvate => (S)-2-Acetolactate. (S)-2-Acetolactate + CO2 <=> 2 Pyruvate (R00226, EC 2.2.1.6). Catalysed by acetolactate synthase I/II/III large subunit: TS85_02975, TS85_04840, TS85_11905; acetolactate synthase I/III small subunit: TS85_11910.
2. (S)-2-Acetolactate <=> 3-Hydroxy-3-methyl-2-oxobutanoic acid (R05071, EC 1.1.1.86). Catalysed by ketol-acid reductoisomerase: TS85_11915.
3. 3-Hydroxy-3-methyl-2-oxobutanoic acid => (R)-2,3-Dihydroxy-3-methylbutanoate. (R)-2,3-Dihydroxy-3-methylbutanoate + NADP+ <=> 3-Hydroxy-3-methyl-2-oxobutanoic acid + NADPH + H+ (R04440, EC 1.1.1.86). Catalysed by ketol-acid reductoisomerase: TS85_11915.
* Alternative to steps 2-3: (S)-2-Acetolactate => (R)-2,3-Dihydroxy-3-methylbutanoate. (R)-2,3-Dihydroxy-3-methylbutanoate + NADP+ <=> (S)-2-Acetolactate + NADPH + H+ (R04439, EC 1.1.1.86). Catalysed by ketol-acid reductoisomerase: TS85_11915.
4. (R)-2,3-Dihydroxy-3-methylbutanoate => 3-Methyl-2-oxobutanoic acid. (R)-2,3-Dihydroxy-3-methylbutanoate <=> 3-Methyl-2-oxobutanoic acid + H2O (R04441, EC 4.2.1.9). Catalysed by dihydroxy-acid dehydratase: TS85_06125.
5. 3-Methyl-2-oxobutanoic acid <=> L-Valine. L-Valine + 2-Oxoglutarate <=> 3-Methyl-2-oxobutanoic acid + L-Glutamate (R01214, EC 2.6.1.42). Catalysed by branched-chain amino acid aminotransferase: TS85_12425.
6. New starting compound: 2-Oxobutanoate => (S)-2-Aceto-2-hydroxybutanoate. Pyruvate + 2-Oxobutanoate <=> (S)-2-Aceto-2-hydroxybutanoate + CO2 (R08648, EC 2.2.1.6). Catalysed by acetolactate synthase I/II/III large subunit: TS85_02975, TS85_04840, TS85_11905; acetolactate synthase I/III small subunit: TS85_11910.
7. (S)-2-Aceto-2-hydroxybutanoate <=> (R)-3-Hydroxy-3-methyl-2-oxopentanoate (R05069, EC 1.1.1.86). Catalysed by ketol-acid reductoisomerase: TS85_11915.
8. (R)-3-Hydroxy-3-methyl-2-oxopentanoate => (R)-2,3-Dihydroxy-3-methylpentanoate. (R)-2,3-Dihydroxy-3-methylpentanoate + NADP+ <=> (R)-3-Hydroxy-3-methyl-2-oxopentanoate + NADPH + H+ (R05068, EC 1.1.1.86). Catalysed by ketol-acid reductoisomerase: TS85_11915.
9. (R)-2,3-Dihydroxy-3-methylpentanoate => (S)-3-Methyl-2-oxopentanoic acid. (R)-2,3-Dihydroxy-3-methylpentanoate <=> (S)-3-Methyl-2-oxopentanoic acid + H2O (R05070, EC 4.2.1.9). Catalysed by dihydroxy-acid dehydratase: TS85_06125.
10. (S)-3-Methyl-2-oxopentanoic acid <=> L-Isoleucine. L-Isoleucine + 2-Oxoglutarate <=> (S)-3-Methyl-2-oxopentanoic acid + L-Glutamate (R02199, EC 2.6.1.42). Catalysed by branched-chain amino acid aminotransferase: TS85_12425.

Reaction sequence 2:
1. Oxaloacetate + Acetyl-CoA => Citrate. Citrate + CoA <=> Acetyl-CoA + H2O + Oxaloacetate (R00351, EC 2.3.3.1). Catalysed by citrate synthase: gltA (TS85_08600).
2. Citrate => Isocitrate. Citrate <=> cis-Aconitate + H2O (R01325, EC 4.2.1.3). Catalysed by aconitate hydratase A / 2-methylisocitrate dehydratase: TS85_17520. Then: Isocitrate <=> cis-Aconitate + H2O (R01900, EC 4.2.1.3). Catalysed by aconitate hydratase A / 2-methylisocitrate dehydratase: TS85_17520. Alternatively: Citrate <=> Isocitrate (R01324, EC 4.2.1.3). Catalysed by aconitate hydratase A / 2-methylisocitrate dehydratase: TS85_17520.
3. Isocitrate => 2-Oxoglutarate. Isocitrate + NADP+ <=> Oxalosuccinate + NADPH + H+ (R01899, EC 1.1.1.42). Catalysed by isocitrate dehydrogenase: TS85_07110. Then: Oxalosuccinate <=> 2-Oxoglutarate + CO2 (R00268, EC 1.1.1.42). Catalysed by isocitrate dehydrogenase: TS85_07110. Alternatively: Isocitrate + NADP+ <=> 2-Oxoglutarate + CO2 + NADPH + H+ (R00267, EC 1.1.1.42). Catalysed by isocitrate dehydrogenase: TS85_07110.

Reaction sequence 3:
1. L-Glutamate => N-Acetyl-L-glutamate. Acetyl-CoA + L-Glutamate <=> CoA + N-Acetyl-L-glutamate (R00259, EC 2.3.1.1). Catalysed by glutamate N-acetyltransferase / amino-acid N-acetyltransferase: TS85_08740.
2. N-Acetyl-L-glutamate => N-Acetyl-L-glutamate 5-phosphate. ATP + N-Acetyl-L-glutamate <=> ADP + N-Acetyl-L-glutamate 5-phosphate (R02649, EC 2.7.2.8). Catalysed by acetylglutamate kinase: TS85_16680.
3. N-Acetyl-L-glutamate 5-phosphate => N-Acetyl-L-glutamate 5-semialdehyde. N-Acetyl-L-glutamate 5-semialdehyde + Orthophosphate + NADP+ <=> N-Acetyl-L-glutamate 5-phosphate + NADPH + H+ (R03443, EC 1.2.1.38). Catalysed by N-acetyl-gamma-glutamyl-phosphate reductase: TS85_05965.
4. N-Acetyl-L-glutamate 5-semialdehyde => N-Acetylornithine. N-Acetylornithine + 2-Oxoglutarate <=> N-Acetyl-L-glutamate 5-semialdehyde + L-Glutamate (R02283, EC 2.6.1.11). Catalysed by acetylornithine/N-succinyldiaminopimelate aminotransferase: TS85_02290, TS85_19190.
5. N-Acetylornithine => L-Ornithine. N-Acetylornithine + L-Glutamate <=> L-Ornithine + N-Acetyl-L-glutamate (R02282, EC 2.3.1.35). Catalysed by glutamate N-acetyltransferase / amino-acid N-acetyltransferase: TS85_08740.

Reaction sequence 4:
1. 3-Methyl-2-oxobutanoic acid + Acetyl-CoA => alpha-Isopropylmalate. alpha-Isopropylmalate + CoA <=> Acetyl-CoA + 3-Methyl-2-oxobutanoic acid + H2O (R01213, EC 2.3.3.13). Catalysed by 2-isopropylmalate synthase: TS85_11960.
2. alpha-Isopropylmalate => (2R,3S)-3-Isopropylmalate. alpha-Isopropylmalate <=> 2-Isopropylmaleate + H2O (R03968, EC 4.2.1.33). Catalysed by 3-isopropylmalate/(R)-2-methylmalate dehydratase large subunit: TS85_03010, TS85_14870, TS85_14940, TS85_23110, TS85_23140; 3-isopropylmalate/(R)-2-methylmalate dehydratase small subunit: TS85_03015, TS85_14875, TS85_14935, TS85_23105, TS85_23145. Then: (2R,3S)-3-Isopropylmalate <=> 2-Isopropylmaleate + H2O (R04001, EC 4.2.1.33). Catalysed by 3-isopropylmalate/(R)-2-methylmalate dehydratase large subunit: TS85_03010, TS85_14870, TS85_14940, TS85_23110, TS85_23140; 3-isopropylmalate/(R)-2-methylmalate dehydratase small subunit: TS85_03015, TS85_14875, TS85_14935, TS85_23105, TS85_23145.
3. (2R,3S)-3-Isopropylmalate => 4-Methyl-2-oxopentanoate. (2R,3S)-3-Isopropylmalate + NAD+ <=> (2S)-2-Isopropyl-3-oxosuccinate + NADH + H+ (R04426, EC 1.1.1.85). Catalysed by 3-isopropylmalate dehydrogenase: TS85_03360. Then: 4-Methyl-2-oxopentanoate + CO2 <=> (2S)-2-Isopropyl-3-oxosuccinate (R01652). Non-enzymatic.

Reaction sequence 5:
1. L-Aspartate => 4-Phospho-L-aspartate. ATP + L-Aspartate <=> ADP + 4-Phospho-L-aspartate (R00480, EC 2.7.2.4). Catalysed by aspartate kinase: TS85_04675, TS85_20535.
2. 4-Phospho-L-aspartate => L-Aspartate 4-semialdehyde. L-Aspartate 4-semialdehyde + Orthophosphate + NADP+ <=> 4-Phospho-L-aspartate + NADPH + H+ (R02291, EC 1.2.1.11). Catalysed by aspartate-semialdehyde dehydrogenase: TS85_09310.
3. L-Aspartate 4-semialdehyde => L-2,4-Diaminobutanoate. L-Glutamate + L-Aspartate 4-semialdehyde <=> 2-Oxoglutarate + L-2,4-Diaminobutanoate (R06977, EC 2.6.1.76). Catalysed by diaminobutyrate-2-oxoglutarate transaminase: TS85_04690.
4. L-2,4-Diaminobutanoate => N(gamma)-Acetyldiaminobutyrate. L-2,4-Diaminobutanoate + Acetyl-CoA <=> N(gamma)-Acetyldiaminobutyrate + CoA (R06978, EC 2.3.1.178). Catalysed by L-2,4-diaminobutyric acid acetyltransferase: TS85_04695.
5. N(gamma)-Acetyldiaminobutyrate => Ectoine. N(gamma)-Acetyldiaminobutyrate <=> H2O + Ectoine (R06979, EC 4.2.1.108). Catalysed by L-ectoine synthase: TS85_04685.

Reaction sequence 6 (genes listed for only part of it):
1. Pyruvate => (R)-2-Methylmalate. Reaction R07399. No gene is listed for this step.
2. (R)-2-Methylmalate => 2-Methylmaleate. (R)-2-Methylmalate <=> 2-Methylmaleate + H2O (R03896, EC 4.2.1.35). Catalysed by 3-isopropylmalate/(R)-2-methylmalate dehydratase large subunit: TS85_03010, TS85_14870, TS85_14940, TS85_23110, TS85_23140; 3-isopropylmalate/(R)-2-methylmalate dehydratase small subunit: TS85_03015, TS85_14875, TS85_14935, TS85_23105, TS85_23145.
3. 2-Methylmaleate => D-erythro-3-Methylmalate. 2-Methylmaleate + H2O <=> D-erythro-3-Methylmalate (R03898, EC 4.2.1.35). Catalysed by 3-isopropylmalate/(R)-2-methylmalate dehydratase large subunit: TS85_03010, TS85_14870, TS85_14940, TS85_23110, TS85_23140; 3-isopropylmalate/(R)-2-methylmalate dehydratase small subunit: TS85_03015, TS85_14875, TS85_14935, TS85_23105, TS85_23145.
4. D-erythro-3-Methylmalate => 2-Oxobutanoate. 2-Oxobutanoate + CO2 + NADH + H+ <=> D-erythro-3-Methylmalate + NAD+ (R00994, EC 1.1.1.85). Catalysed by 3-isopropylmalate dehydrogenase: TS85_03360.

Further reactions:
* Links 2-Oxoglutarate + L-Phenylalanine and L-Glutamate + Phenylpyruvate. L-Phenylalanine + 2-Oxoglutarate <=> Phenylpyruvate + L-Glutamate (R00694, EC 2.6.1.1). Catalysed by aspartate aminotransferase: TS85_07545, TS85_19875.
* Links 2-Oxoglutarate + L-Tyrosine and L-Glutamate + 3-(4-Hydroxyphenyl)pyruvate. L-Tyrosine + 2-Oxoglutarate <=> 3-(4-Hydroxyphenyl)pyruvate + L-Glutamate (R00734, EC 2.6.1.1). Catalysed by aspartate aminotransferase: TS85_07545, TS85_19875.
* 2-Oxoglutarate => Succinyl-CoA. 2 Reduced ferredoxin + Succinyl-CoA + CO2 + 2 H+ <=> 2 Oxidized ferredoxin + 2-Oxoglutarate + CoA (R01197, EC 1.2.7.11, 1.2.7.3). Catalysed by 2-oxoglutarate/2-oxoacid ferredoxin oxidoreductase subunit alpha: TS85_06735; 2-oxoglutarate/2-oxoacid ferredoxin oxidoreductase subunit beta: TS85_06740.
* 2-Oxoglutarate => Succinyl-CoA. 2-Oxoglutarate + CoA + NAD+ <=> Succinyl-CoA + CO2 + NADH + H+ (R08549, EC 1.2.1.105). Catalysed by 2-oxoglutarate dehydrogenase E1 component: sucA (TS85_21450); dihydrolipoyl dehydrogenase: TS85_15610, TS85_21430; 2-oxoglutarate dehydrogenase E2 component (dihydrolipoamide succinyltransferase): TS85_21445.
* 2-Oxoadipate => Glutaryl-CoA. 2-Oxoadipate + CoA + NAD+ <=> Glutaryl-CoA + CO2 + NADH + H+ (R01933, EC 1.2.1.-). Catalysed by dihydrolipoyl dehydrogenase: TS85_15610, TS85_21430; 2-oxoglutarate dehydrogenase E2 component (dihydrolipoamide succinyltransferase): TS85_21445.
* Pyruvate => Acetyl-CoA. Pyruvate + CoA + NAD+ <=> Acetyl-CoA + CO2 + NADH + H+ (R00209, EC 1.2.1.104). Catalysed by pyruvate dehydrogenase E1 component subunit alpha: TS85_06515; pyruvate dehydrogenase E1 component subunit beta: TS85_06520; dihydrolipoyl dehydrogenase: TS85_15610, TS85_21430; pyruvate dehydrogenase E2 component (dihydrolipoyllysine-residue acetyltransferase): TS85_15585.
* Pyruvate => Acetyl-CoA. 2 Reduced ferredoxin + Acetyl-CoA + CO2 + 2 H+ <=> 2 Oxidized ferredoxin + Pyruvate + CoA (R01196, EC 1.2.7.11). Catalysed by 2-oxoglutarate/2-oxoacid ferredoxin oxidoreductase subunit alpha: TS85_06735; 2-oxoglutarate/2-oxoacid ferredoxin oxidoreductase subunit beta: TS85_06740.
* 3-Methyl-2-oxobutanoic acid => 2-Methylpropanoyl-CoA. 3-Methyl-2-oxobutanoic acid + CoA + NAD+ <=> 2-Methylpropanoyl-CoA + CO2 + NADH + H+ (R01210, EC 1.2.1.25). Catalysed by 2-oxoisovalerate dehydrogenase E1 component subunit alpha: TS85_18125; 2-oxoisovalerate dehydrogenase E1 component subunit beta: TS85_18135; dihydrolipoyl dehydrogenase: TS85_15610, TS85_21430; 2-oxoisovalerate dehydrogenase E2 component (dihydrolipoyl transacylase): TS85_18140.
* 2-Oxobutanoate <=> (S)-2-Aminobutanoate. (S)-2-Aminobutanoate + 2-Oxoglutarate <=> 2-Oxobutanoate + L-Glutamate (R10991, EC 2.6.1.42). Catalysed by branched-chain amino acid aminotransferase: TS85_12425.
* (S)-3-Methyl-2-oxopentanoic acid => (S)-2-Methylbutanoyl-CoA. (S)-3-Methyl-2-oxopentanoic acid + CoA + NAD+ <=> (S)-2-Methylbutanoyl-CoA + CO2 + NADH + H+ (R03171, EC 1.2.1.25). Catalysed by 2-oxoisovalerate dehydrogenase E1 component subunit alpha: TS85_18125; 2-oxoisovalerate dehydrogenase E1 component subunit beta: TS85_18135; dihydrolipoyl dehydrogenase: TS85_15610, TS85_21430; 2-oxoisovalerate dehydrogenase E2 component (dihydrolipoyl transacylase): TS85_18140.
* Oxaloacetate <=> L-Aspartate. L-Aspartate + 2-Oxoglutarate <=> Oxaloacetate + L-Glutamate (R00355, EC 2.6.1.1). Catalysed by aspartate aminotransferase: TS85_07545, TS85_19875.
* alpha-Isopropylmalate => (2R,3S)-3-Isopropylmalate. (2R,3S)-3-Isopropylmalate <=> alpha-Isopropylmalate (R10170, EC 4.2.1.33). Catalysed by 3-isopropylmalate/(R)-2-methylmalate dehydratase large subunit: TS85_03010, TS85_14870, TS85_14940, TS85_23110, TS85_23140; 3-isopropylmalate/(R)-2-methylmalate dehydratase small subunit: TS85_03015, TS85_14875, TS85_14935, TS85_23105, TS85_23145.
* (2R,3S)-3-Isopropylmalate => 4-Methyl-2-oxopentanoate. (2R,3S)-3-Isopropylmalate + NAD+ <=> 4-Methyl-2-oxopentanoate + CO2 + NADH + H+ (R10052, EC 1.1.1.85). Catalysed by 3-isopropylmalate dehydrogenase: TS85_03360.
* 4-Methyl-2-oxopentanoate <=> L-Leucine. L-Leucine + 2-Oxoglutarate <=> 4-Methyl-2-oxopentanoate + L-Glutamate (R01090, EC 2.6.1.42). Catalysed by branched-chain amino acid aminotransferase: TS85_12425.
* 4-Methyl-2-oxopentanoate => 3-Methylbutanoyl-CoA. 4-Methyl-2-oxopentanoate + CoA + NAD+ <=> 3-Methylbutanoyl-CoA + CO2 + NADH + H+ (R01651, EC 1.2.1.25). Catalysed by 2-oxoisovalerate dehydrogenase E1 component subunit alpha: TS85_18125; 2-oxoisovalerate dehydrogenase E1 component subunit beta: TS85_18135; dihydrolipoyl dehydrogenase: TS85_15610, TS85_21430; 2-oxoisovalerate dehydrogenase E2 component (dihydrolipoyl transacylase): TS85_18140.
* 2-(2'-Methylthio)ethylmalic acid <=> 3-(2'-Methylthio)ethylmalic acid (R08620, EC 4.2.1.170). Catalysed by 3-isopropylmalate/(R)-2-methylmalate dehydratase large subunit: TS85_03010, TS85_14870, TS85_14940, TS85_23110, TS85_23140.
* Links 2-Oxo-5-methylthiopentanoic acid and Homomethionine. 2-Oxo-5-methylthiopentanoic acid + L-Amino acid <=> Homomethionine + 2-Oxo acid (R08622, EC 2.6.1.-). Catalysed by branched-chain amino acid aminotransferase: TS85_12425.
* 2-(3'-Methylthio)propylmalic acid <=> 3-(3'-Methylthio)propylmalic acid (R08624, EC 4.2.1.170). Catalysed by 3-isopropylmalate/(R)-2-methylmalate dehydratase large subunit: TS85_03010, TS85_14870, TS85_14940, TS85_23110, TS85_23140.
* Links 2-Oxo-6-methylthiohexanoic acid and Dihomomethionine. 2-Oxo-6-methylthiohexanoic acid + L-Amino acid <=> Dihomomethionine + 2-Oxo acid (R08626, EC 2.6.1.-). Catalysed by branched-chain amino acid aminotransferase: TS85_12425.
* 2-(4'-Methylthio)butylmalic acid <=> 3-(4'-Methylthio)butylmalic acid (R08628, EC 4.2.1.170). Catalysed by 3-isopropylmalate/(R)-2-methylmalate dehydratase large subunit: TS85_03010, TS85_14870, TS85_14940, TS85_23110, TS85_23140.
* 2-(5'-Methylthio)pentylmalic acid <=> 3-(5'-Methylthio)pentylmalic acid (R08634, EC 4.2.1.170). Catalysed by 3-isopropylmalate/(R)-2-methylmalate dehydratase large subunit: TS85_03010, TS85_14870, TS85_14940, TS85_23110, TS85_23140.
* 2-(6'-Methylthio)hexylmalic acid <=> 3-(6'-Methylthio)hexylmalic acid (R08641, EC 4.2.1.170). Catalysed by 3-isopropylmalate/(R)-2-methylmalate dehydratase large subunit: TS85_03010, TS85_14870, TS85_14940, TS85_23110, TS85_23140.
* 2-(7'-Methylthio)heptylmalic acid <=> 3-(7'-Methylthio)heptylmalic acid (R08645, EC 4.2.1.170). Catalysed by 3-isopropylmalate/(R)-2-methylmalate dehydratase large subunit: TS85_03010, TS85_14870, TS85_14940, TS85_23110, TS85_23140.

This pathway is 2-Oxocarboxylic acid metabolism - Sphingomonas hengshuiensis.
KEGG pathway sphi01210
Class: Pathway map

2-Oxocarboxylic acids, also called 2-oxo acids and alpha-keto acids, are the most elementary set of metabolites that includes pyruvate (2-oxopropanoate), 2-oxobutanoate, oxaloacetate (2-oxosuccinate) and 2-oxoglutarate. This diagram illustrates the architecture of chain extension and modification reaction modules for 2-oxocarboxylic acids. The chain extension module RM001 is a tricarboxylic pathway where acetyl-CoA derived carbon is used to extend the chain length by one. The chain modification modules RM002 (including RM032) and RM033, together with a reductive amination step (RC00006 or RC00036), generate basic and branched-chain amino acids, respectively. The modification module RM030 is used in the biosynthesis of glucosinolates, a class of plant secondary metabolites, for conversion to oxime followed by addition of thio-glucose moiety. Furthermore, the chain extension from 2-oxoadipate to 2-oxosuberate is followed by coenzyme B biosynthesis in methonogenic archaea.

Modules complete in this genome:
* Valine/isoleucine biosynthesis, pyruvate => valine / 2-oxobutanoate => isoleucine (M00019)
* Ornithine biosynthesis, glutamate => ornithine (M00028)
* Ectoine biosynthesis, aspartate => ectoine (M00033)
* Citrate cycle, first carbon oxidation, oxaloacetate => 2-oxoglutarate (M00010)
* Citrate cycle, second carbon oxidation, 2-oxoglutarate => oxaloacetate (M00011)
* Leucine biosynthesis, 2-oxoisovalerate => 2-oxoisocaproate (M00432)
* Pyruvate oxidation, pyruvate => acetyl-CoA (M00307)
